filtered-Reactions.tbl (DriesClose/Validation-PaRMMoSaHN): N-acetylglucosamine degradation I
Organism: an organism or community that the file does not name
4 reactions and 2 genes.

1. N-Acetyl-D-glucosamine-6-phosphate amidohydrolase (rxn01484_c0), EC 3.5.1.25, 3.5.1.80
   H2O + N-Acetyl-D-glucosamine 6-phosphate -> Acetate + D-Glucosamine phosphate  (cytosol)
   Genes: MAHDIM_07595
   KEGG R02059; MetaNetX MNXR95528

2. N-Acetyl-D-galactosamine 6-phosphate amidohydrolase (rxn03504_c0), EC 3.5.1.25, 3.5.1.80
   H2O + N-Acetyl-D-galactosamine 6-phosphate <-> Acetate + D-Galactosamine 6-phosphate  (cytosol)
   Genes: MAHDIM_07595
   KEGG R05168; MetaNetX MNXR109369

3. D-glucosamine-6-phosphate aminohydrolase (ketol isomerizing) (rxn00552_c0), EC 3.5.99.6, 5.3.1.10
   H2O + D-Glucosamine phosphate -> NH3 + D-fructose-6-phosphate  (cytosol)
   Genes: MAHDIM_08535
   KEGG R00765; MetaNetX MNXR99905

4. D-glucosamine-6-phosphate aminohydrolase (ketol isomerizing) (rxn15061_c0), EC 3.5.99.6, 5.3.1.10
   H2O + D-Glucosamine phosphate -> NH3 + 6-O-phosphonato-beta-D-fructofuranose  (cytosol)
   Genes: MAHDIM_08535